One subsystem of Generic genome-scale metabolic model of Homo sapiens (jyryu3161/troppo), a genome-scale metabolic model of Homo sapiens: 2077 reactions and 445 genes (part 6 of 11).

- (9Z,12Z,15Z,18Z,21Z)-tetracosapentaenoyl-CoA [cytosol] <-> (9Z,12Z,15Z,18Z,21Z)-tetracosapentaenoyl-CoA [peroxisome]. HMR_3024, encoded by ABCD1.
- (9Z,12Z,15Z,18Z)-tetracosatetraenoyl-CoA [cytosol] <-> (9Z,12Z,15Z,18Z)-tetracosatetraenoyl-CoA [peroxisome]. HMR_3025, encoded by ABCD1.
- sarcosine [cytosol] <-> sarcosine [peroxisome]. HMR_3850, no gene assigned.
- isopentenyl-pPP [cytosol] <-> isopentenyl-pPP [peroxisome]. HMR_3948, no gene assigned.
- hydroxypyruvate [cytosol] <-> hydroxypyruvate [peroxisome]. HMR_4469, no gene assigned. MetaNetX MNXR100702.
- H2O [cytosol] <-> H2O [peroxisome]. HMR_4890, no gene assigned. PMID 3888072, 4684694. MetaNetX MNXR98641.
- O2 [cytosol] <-> O2 [peroxisome]. HMR_4900, no gene assigned. MetaNetX MNXR102090.
- ADP [cytosol] + ATP [peroxisome] <-> ADP [peroxisome] + ATP [cytosol]. HMR_4908, encoded by NME1-NME2 or NME3 or NME4 or NME5 or NME7 or AK9 or NME6 or NME1 or NME2. PMID 1459, 18406340, 8132483, 14598172. KEGG R00124; MetaNetX MNXR96123.
- CoA [cytosol] <-> CoA [peroxisome]. HMR_4915, no gene assigned. PMID 14598172. MetaNetX MNXR96815.
- CO2 [cytosol] <-> CO2 [peroxisome]. HMR_4924, no gene assigned. PMID 3888072, 911815. MetaNetX MNXR96810.
- taurine [cytosol] <-> taurine [peroxisome]. HMR_4986, encoded by SLC6A6. MetaNetX MNXR104733.
- Na+ [cytosol] + taurine [cytosol] <-> Na+ [peroxisome] + taurine [peroxisome]. HMR_5452, encoded by SLC6A6. MetaNetX MNXR104735.
- H+ [cytosol] + Pi [cytosol] <-> H+ [peroxisome] + Pi [peroxisome]. HMR_5344, no gene assigned. PMID 8691743. MetaNetX MNXR102871.
- PPi [cytosol] <-> PPi [peroxisome]. HMR_5346, no gene assigned. PMID 3031070, 6253473. MetaNetX MNXR103112.
- Na+ [cytosol] <-> Na+ [peroxisome]. HMR_5453, no gene assigned. MetaNetX MNXR101804.
- acylglycerone-phosphate [cytosol] <-> acylglycerone-phosphate [peroxisome]. HMR_7590, no gene assigned. MetaNetX MNXR95448.
- alkyl-glycerone-3-phosphate [cytosol] <-> alkyl-glycerone-3-phosphate [peroxisome]. HMR_7596, no gene assigned. MetaNetX MNXR95616.
- glyoxalate [cytosol] <-> glyoxalate [peroxisome]. HMR_7707, no gene assigned. MetaNetX MNXR100306.
- NADP+ [peroxisome] -> NADP+ [cytosol]. HMR_7777, no gene assigned. MetaNetX MNXR101896.
- NADPH [cytosol] -> NADPH [peroxisome]. HMR_7779, no gene assigned. MetaNetX MNXR101894.
- ADP [cytosol] <-> ADP [peroxisome]. HMR_7782, no gene assigned. MetaNetX MNXR95484.
- FADH2 [cytosol] <-> FADH2 [peroxisome]. HMR_7788, no gene assigned. MetaNetX MNXR99212.
- FAD [cytosol] <-> FAD [peroxisome]. HMR_7790, no gene assigned. MetaNetX MNXR99217.
- O2- [cytosol] <-> O2- [peroxisome]. HMR_8414, no gene assigned. MetaNetX MNXR102089.
- hypoxanthine [cytosol] -> hypoxanthine [peroxisome]. HMR_8754, no gene assigned. MetaNetX MNXR100749.
- NH3 [cytosol] <-> NH3 [peroxisome]. HMR_8926, no gene assigned. MetaNetX MNXR101950.
- OAA [peroxisome] <-> OAA [cytosol]. Oxaloacetate transport, glycosomal, no gene assigned.
- H+ [cytosol] + OAA [cytosol] <-> H+ [extracellular] + OAA [extracellular]. Transport of Oxaloacetate, Proton Symport (EC 5.3.2.2), no gene assigned. PMID 10722937. MetaNetX MNXR102100.
- H+ [cytosol] <-> H+ [nucleus]. HMR 1095, no gene assigned.
- deamido-NAD [cytosol] <-> deamido-NAD [nucleus]. HMR_4274, no gene assigned. MetaNetX MNXR97625.
- NH3 [cytosol] <-> NH3 [nucleus]. HMR_4277, no gene assigned. MetaNetX MNXR101950.
- CMP-N-acetylneuraminate [cytosol] <-> CMP-N-acetylneuraminate [nucleus]. HMR_4535, encoded by SLC35A1. MetaNetX MNXR96802.
- H2O [cytosol] <-> H2O [nucleus]. HMR_4893, no gene assigned. MetaNetX MNXR98641.
- O2 [cytosol] <-> O2 [nucleus]. HMR_4904, no gene assigned.
- PPi [cytosol] <-> PPi [nucleus]. HMR_5422, no gene assigned. MetaNetX MNXR103112.
- CTP [cytosol] <-> CTP [nucleus]. HMR_5423, no gene assigned. MetaNetX MNXR96946.
- 5-pp-inspP5 [cytosol] <-> 5-pp-inspP5 [nucleus]. HMR_7653, no gene assigned. MetaNetX MNXR103117.
- biocytin [cytosol] <-> biocytin [nucleus]. HMR_7664, no gene assigned. MetaNetX MNXR96263.
- AMP [cytosol] <-> AMP [nucleus]. HMR_7712, no gene assigned.
- H2O2 [cytosol] <-> H2O2 [nucleus]. HMR_7763, no gene assigned. MetaNetX MNXR98640.
- Pi [cytosol] <-> Pi [nucleus]. HMR_7764, no gene assigned. MetaNetX MNXR102871.
- SAM [cytosol] <-> SAM [nucleus]. HMR_7765, no gene assigned. MetaNetX MNXR95809.
- SAH [cytosol] <-> SAH [nucleus]. HMR_7767, no gene assigned. MetaNetX MNXR95626.
- NAD+ [cytosol] <-> NAD+ [nucleus]. HMR_7773, no gene assigned. MetaNetX MNXR101900.
- GTP [cytosol] <-> GTP [nucleus]. HMR_7792, no gene assigned. MetaNetX MNXR100462.
- ITP [cytosol] <-> ITP [nucleus]. HMR_7795, no gene assigned. MetaNetX MNXR100893.
- UTP [cytosol] <-> UTP [nucleus]. HMR_7796, encoded by (NUP160 and NUP133 and NUP37 and NUP98 and NUP107 and NUP43 and NUP85) or NUP50 or NUP188 or NUP93 or NUP88 or NUP155 or NUP153 or NUP214 or NUP210 or NUP42 or NUP54 or NUP58 or NUP210L or RANBP2 or NUP205 or NUP35 or NUP62CL or NUP62 or LENG9.
- dITP [cytosol] <-> dITP [nucleus]. HMR_7855, no gene assigned. MetaNetX MNXR97482.
- dUMP [cytosol] <-> dUMP [nucleus]. HMR_7859, no gene assigned. MetaNetX MNXR97813.
- dCTP [cytosol] <-> dCTP [nucleus]. HMR_7860, no gene assigned. MetaNetX MNXR97205.
- dIDP [cytosol] <-> dIDP [nucleus]. HMR_7877, no gene assigned. MetaNetX MNXR97458.
- [protein]-N6,N6,N6-trimethyl-L-lysine [nucleus] -> [protein]-N6,N6,N6-trimethyl-L-lysine [endoplasmic reticulum]. HMR_8028, no gene assigned. MetaNetX MNXR102039.
- cGMP [cytosol] <-> cGMP [nucleus]. HMR_8082, no gene assigned. MetaNetX MNXR94849.
- O2- [cytosol] <-> O2- [nucleus]. HMR_8412, no gene assigned. MetaNetX MNXR102089.
- deoxycytidine [cytosol] <-> deoxycytidine [nucleus]. HMR 8476, encoded by SLC29A1 or SLC29A2. PMID 12838422, 12006583, 14747464, 16595656, 17187757, 17279066, 7479738.
- DNA [cytosol] <-> DNA [nucleus]. HMR_8639, encoded by NUP160 and TPR and NDC1 and NUP133 and NUP37 and SEH1L and NUP50 and AAAS and NUP188 and RAE1 and NUP93 and NUP88 and NUP98 and NUP107 and NUP155 and GLE1 and NUP43 and NUP153 and NUP85 and NUP214 and NUP210 and NUP42 and NUP54 and NUP58 and RANBP2 and AHCTF1 and NUP205 and SEC13 and DDX19B and NUP35 and POM121 and NUP62.
- nicotinamide D-ribonucleotide [cytosol] <-> nicotinamide D-ribonucleotide [nucleus]. HMR_8789, no gene assigned. MetaNetX MNXR101972.
- PI pool [cytosol] <-> PI pool [nucleus]. HMR_8828, no gene assigned. MetaNetX MNXR102336.
- phosphatidylinositol-4,5-bisphosphate [cytosol] <-> phosphatidylinositol-4,5-bisphosphate [nucleus]. HMR_8837, no gene assigned. MetaNetX MNXR102332.
- 1-phosphatidyl-1D-myo-inositol-4-phosphate [cytosol] <-> 1-phosphatidyl-1D-myo-inositol-4-phosphate [nucleus]. HMR_8838, no gene assigned. MetaNetX MNXR102334.
- 1D-myo-inositol-1,3,4,5,6-pentakisphosphate [cytosol] <-> 1D-myo-inositol-1,3,4,5,6-pentakisphosphate [nucleus]. HMR_8839, no gene assigned. MetaNetX MNXR101557.
- 1D-myo-inositol-1,4-bisphosphate [cytosol] <-> 1D-myo-inositol-1,4-bisphosphate [nucleus]. HMR_8841, no gene assigned. MetaNetX MNXR101569.
- inositol-1-phosphate [cytosol] <-> inositol-1-phosphate [nucleus]. HMR_8842, no gene assigned.
- myo-inositol-hexakisphosphate [cytosol] <-> myo-inositol-hexakisphosphate [nucleus]. HMR_8843, no gene assigned. MetaNetX MNXR101585.
- 1D-myo-inositol-bisdiphosphate-tetrakisphosphate [cytosol] <-> 1D-myo-inositol-bisdiphosphate-tetrakisphosphate [nucleus]. HMR_8844, no gene assigned. MetaNetX MNXR101585.
- triphosphate [cytosol] <-> triphosphate [nucleus]. HMR_8845, no gene assigned. MetaNetX MNXR103133.
- deoxyuridine [cytosol] <-> deoxyuridine [nucleus]. HMR_8868, no gene assigned. MetaNetX MNXR97822.
- IDP [cytosol] <-> IDP [nucleus]. HMR_8909, no gene assigned. MetaNetX MNXR100809.
- 1,2-diacylglycerol-LD-TAG pool [nucleus] -> 1,2-diacylglycerol-LD-TAG pool [cytosol]. HMR 9674, no gene assigned.
- glucosylceramide pool [cytosol] <-> glucosylceramide pool [lysosome]. HMR 0769, no gene assigned.
- D-galactosyl-N-acylsphingosine [cytosol] <-> D-galactosyl-N-acylsphingosine [lysosome]. HMR_0791, no gene assigned. MetaNetX MNXR100012.
- SM pool [cytosol] <-> SM pool [lysosome]. HMR_0796, no gene assigned. MetaNetX MNXR104488.
- SM pool [lysosome] -> SM pool [endoplasmic reticulum]. HMR 5249, no gene assigned.
- globotriaosylceramide [cytosol] <-> globotriaosylceramide [lysosome]. HMR_0802, no gene assigned. MetaNetX MNXR100012.
- 4-hydroxy-17beta-estradiol [cytosol] <-> 4-hydroxy-17beta-estradiol [lysosome]. HMR 2087, no gene assigned.
- 17beta-estradiol-3,4-semiquinone [cytosol] <-> 17beta-estradiol-3,4-semiquinone [lysosome]. HMR 2090, no gene assigned.
- H2O [cytosol] -> H2O [lysosome]. HMR_4887, no gene assigned. PMID 3888072, 4684694. MetaNetX MNXR98641.
- ADP [lysosome] + ATP [cytosol] -> ADP [cytosol] + ATP [lysosome]. HMR_4907, encoded by NME1-NME2 or NME3 or NME4 or NME5 or NME7 or AK9 or NME6 or NME1 or NME2. PMID 1459, 18406340, 8132483, 14598172. KEGG R00124.
- N-acetylglucosamine [lysosome] -> N-acetylglucosamine [cytosol]. HMR_4962, no gene assigned. PMID 3988731, 6706970, 7050120. MetaNetX MNXR95252.
- N-acetylglucosamine [cytosol] <-> N-acetylglucosamine [endoplasmic reticulum]. HMR_4960, no gene assigned. PMID 3988731, 6706970, 7050120. MetaNetX MNXR95252.
- N-acetylglucosamine [lysosome] <-> N-acetylglucosamine [endoplasmic reticulum]. HMR_4961, no gene assigned. PMID 3988731, 6706970, 7050120.
- Pi [lysosome] -> Pi [cytosol]. HMR_5047, encoded by SLC25A19. PMID 8691743. MetaNetX MNXR102871.
- [protein]-L-serine [cytosol] <-> [protein]-L-serine [lysosome]. HMR 7199, no gene assigned.
- [protein]-L-serine [lysosome] <-> [protein]-L-serine [endoplasmic reticulum]. HMR 7198, no gene assigned.
- [protein]-L-serine [Golgi apparatus] <-> [protein]-L-serine [lysosome]. HMR 7432, no gene assigned. MetaNetX MNXR104656.
- D-xylose [lysosome] -> D-xylose [cytosol]. HMR_7252, no gene assigned. MetaNetX MNXR105270.
- D-xylose [cytosol] <-> D-xylose [extracellular]. HMR_8867, encoded by SLC2A3. MetaNetX MNXR105270.
- [protein]-L-asparagine [cytosol] <-> [protein]-L-asparagine [lysosome]. HMR_7283, no gene assigned.
- [protein]-L-asparagine [lysosome] <-> [protein]-L-asparagine [endoplasmic reticulum]. HMR_7284, no gene assigned.
- mannose [lysosome] -> mannose [cytosol]. HMR_7430, no gene assigned. MetaNetX MNXR101402.
- mannose [cytosol] <-> mannose [extracellular]. HMR_4973, encoded by SLC2A3 or SLC2A1 or SLC2A2. PMID 12750891. MetaNetX MNXR101402.
- UDP-N-acetyl-D-galactosamine [cytosol] <-> UDP-N-acetyl-D-galactosamine [lysosome]. HMR_7470, no gene assigned. MetaNetX MNXR105046.
- AMP [cytosol] <-> AMP [lysosome]. HMR 7711, no gene assigned.
- CMP [cytosol] <-> CMP [lysosome]. HMR 7720, no gene assigned.
- dTMP [cytosol] <-> dTMP [lysosome]. HMR 7724, no gene assigned.
- CoA [cytosol] <-> CoA [lysosome]. HMR_7730, no gene assigned. MetaNetX MNXR96815.
- dephospho-CoA [cytosol] <-> dephospho-CoA [lysosome]. HMR_7732, no gene assigned. MetaNetX MNXR97764.
- ATP [cytosol] + 3 H+ [cytosol] + H2O [cytosol] -> ADP [cytosol] + 4 H+ [lysosome] + Pi [cytosol]. HMR_7799, encoded by ATP6V0A1 or ATP6V1H or ATP6AP1 or ATP6V0A4 or TCIRG1 or ATP6V0B or ATP6V0D2 or ATP6V0D1 or ATP6V0A2 or ATP6V0C. MetaNetX MNXR96136.
- de-Fuc form of PA6 [extracellular] -> de-Fuc form of PA6 [lysosome]. HMR_7907, no gene assigned. MetaNetX MNXR104154.
- 10-formyl-THF [cytosol] <-> 10-formyl-THF [lysosome]. HMR_7927, no gene assigned. MetaNetX MNXR94672.
- pentaglutamyl-folate(DHF) [cytosol] -> pentaglutamyl-folate(DHF) [lysosome]. HMR_8118, no gene assigned. MetaNetX MNXR95068.
- dihydrofolate [cytosol] <-> dihydrofolate [lysosome]. HMR_8131, no gene assigned. MetaNetX MNXR97428.
- beta-GalNAc-globoside [cytosol] <-> beta-GalNAc-globoside [lysosome]. HMR_8196, no gene assigned. MetaNetX MNXR95254.
- globoside [cytosol] <-> globoside [lysosome]. HMR_8203, no gene assigned. MetaNetX MNXR100060.
- digalactosylceramide [cytosol] <-> digalactosylceramide [lysosome]. HMR_8216, no gene assigned. MetaNetX MNXR97497.
- N-acetylgalactosamine [lysosome] -> N-acetylgalactosamine [cytosol]. HMR_8370, no gene assigned. MetaNetX MNXR95244.
- N-acetylgalactosamine [cytosol] <-> N-acetylgalactosamine [Golgi apparatus]. HMR_8193, no gene assigned. MetaNetX MNXR95244.
- N-acetylgalactosamine [cytosol] -> N-acetylgalactosamine [extracellular]. N-Acetylgalactosamine Export, no gene assigned. PMID 25901891.
- galactose [lysosome] -> galactose [cytosol]. HMR_8765, no gene assigned. MetaNetX MNXR100035.
- galactose [cytosol] <-> galactose [extracellular]. HMR_4858, encoded by SLC2A3 or SLC2A1 or SLC2A8 or SLC2A2 or SLC2A10. PMID 11780753, 11882499, 12750891, 16669350, 1701966, 3399500. MetaNetX MNXR100025.
- galactose [extracellular] + 2 H+ [extracellular] <-> galactose [cytosol] + 2 H+ [cytosol]. D-Galactose Transport via Proton Symport (EC 2.4.1.92), encoded by SLC5A1. PMID 11024018, 11034615, 12748858, 2490366, 8063771. MetaNetX MNXR100027.
- UDP [cytosol] <-> UDP [lysosome]. HMR_8858, no gene assigned. MetaNetX MNXR105076.
- 6-deoxy-L-galactose [lysosome] -> 6-deoxy-L-galactose [cytosol]. HMR_8875, no gene assigned. MetaNetX MNXR99706.
- H+ [cytosol] + L-iduronic acid [cytosol] <-> H+ [lysosome] + L-iduronic acid [lysosome]. HMR_8908, encoded by SLC17A5. MetaNetX MNXR100806.
- PC-LD pool [cytosol] <-> PC-LD pool [Golgi apparatus]. HMR_0734, no gene assigned.
- UDP-galactose [cytosol] + UMP [Golgi apparatus] <-> UDP-galactose [Golgi apparatus] + UMP [cytosol]. HMR_0918, encoded by SLC35A3 or SLC35D2 or SLC35B4 or SLC35D2-HSD17B3. MetaNetX MNXR105067.
- UMP [cytosol] <-> UMP [lysosome]. HMR 7715, no gene assigned.
- UDP-glucuronate [cytosol] + UMP [Golgi apparatus] <-> UDP-glucuronate [Golgi apparatus] + UMP [cytosol]. HMR_7204, no gene assigned. MetaNetX MNXR105065.
- UDP-N-acetyl-D-galactosamine [cytosol] + UMP [Golgi apparatus] <-> UDP-N-acetyl-D-galactosamine [Golgi apparatus] + UMP [cytosol]. HMR_7433, encoded by SLC35A2. MetaNetX MNXR105081.
- UDP-N-acetylglucosamine [cytosol] + UMP [Golgi apparatus] <-> UDP-N-acetylglucosamine [Golgi apparatus] + UMP [cytosol]. HMR_7434, encoded by SLC35D2 or SLC35D2-HSD17B3. MetaNetX MNXR105086.
- UDP-glucose [cytosol] + UMP [endoplasmic reticulum] <-> UDP-glucose [endoplasmic reticulum] + UMP [cytosol]. HMR_4879, no gene assigned. PMID 9759482. MetaNetX MNXR105067.
- UDP-glucose [cytosol] <-> UDP-glucose [endoplasmic reticulum]. HMR_4878, no gene assigned. PMID 7050120. MetaNetX MNXR105071.
- UDP-glucuronate [cytosol] + UMP [endoplasmic reticulum] <-> UDP-glucuronate [endoplasmic reticulum] + UMP [cytosol]. HMR_4880, encoded by SLC35D1. PMID 9759482. MetaNetX MNXR105065.
- UDP-glucuronate [cytosol] <-> UDP-glucuronate [endoplasmic reticulum]. HMR_4123, no gene assigned. PMID 16611737, 18307097. MetaNetX MNXR105066.
- UMP [cytosol] <-> UMP [endoplasmic reticulum]. HMR_8859, no gene assigned. MetaNetX MNXR105127.
- UDP-N-acetylglucosamine [cytosol] + UMP [endoplasmic reticulum] -> UDP-N-acetylglucosamine [endoplasmic reticulum] + UMP [cytosol]. HMR_4881, encoded by SLC35D2 or SLC35D2-HSD17B3. PMID 12759756, 17466261, 9759482. MetaNetX MNXR105086.
- UDP-galactose [cytosol] + UMP [endoplasmic reticulum] -> UDP-galactose [endoplasmic reticulum] + UMP [cytosol]. HMR 6385, encoded by SLC35A2. PMID 12759756. MetaNetX MNXR105062.
- H2O [cytosol] <-> H2O [Golgi apparatus]. HMR_4892, no gene assigned. MetaNetX MNXR98641.
- Xyl-L-Ser-[protein] [endoplasmic reticulum] -> Xyl-L-Ser-[protein] [Golgi apparatus]. HMR_7201, no gene assigned. MetaNetX MNXR105244.
- [protein]-L-serine [cytosol] <-> [protein]-L-serine [Golgi apparatus]. HMR 7431, no gene assigned.
- CMP [Golgi apparatus] + CMP-N-acetylneuraminate [cytosol] <-> CMP [cytosol] + CMP-N-acetylneuraminate [Golgi apparatus]. HMR_7693, encoded by SLC35A1. MetaNetX MNXR96801.
- PAPS [cytosol] <-> PAPS [Golgi apparatus]. HMR_7740, encoded by SLC35B2. MetaNetX MNXR102380.
- GDP [cytosol] + H+ [cytosol] <-> GDP [Golgi apparatus] + H+ [Golgi apparatus]. HMR_7743, encoded by KPNA6 or XPO7 or XPO6.
- H+ [cytosol] <-> H+ [Golgi apparatus]. HMR_7793, no gene assigned. MetaNetX MNXR100765.
- cGMP [cytosol] <-> cGMP [Golgi apparatus]. HMR 8084, no gene assigned.
- cAMP [cytosol] <-> cAMP [Golgi apparatus]. HMR 8086, no gene assigned.
- glucosylceramide pool [cytosol] <-> glucosylceramide pool [Golgi apparatus]. HMR_8146, encoded by CERT1. MetaNetX MNXR96646.
- glucosylceramide pool [Golgi apparatus] -> glucosylceramide pool [extracellular]. Vesicle Transport of Glucosylceramide from Golgi to Extracellular, no gene assigned.
- D-galactosyl-N-acylsphingosine [cytosol] <-> D-galactosyl-N-acylsphingosine [Golgi apparatus]. HMR_8205, no gene assigned. MetaNetX MNXR100014.
- digalactosylceramide [cytosol] <-> digalactosylceramide [Golgi apparatus]. HMR_8215, no gene assigned. MetaNetX MNXR97482.
- galgalgalthcrm heparan sulfate [cytosol] <-> galgalgalthcrm heparan sulfate [Golgi apparatus]. HMR_8252, no gene assigned. MetaNetX MNXR99974.
- galfuc12gal14acglcgalgluside heparan sulfate [cytosol] <-> galfuc12gal14acglcgalgluside heparan sulfate [Golgi apparatus]. HMR_8282, no gene assigned. MetaNetX MNXR99968.
- fucfucfucgalacglc13galacglcgal14acglcgalgluside heparan sulfate [cytosol] <-> fucfucfucgalacglc13galacglcgal14acglcgalgluside heparan sulfate [Golgi apparatus]. HMR_8310, no gene assigned. MetaNetX MNXR99694.
- IV3Neu5Ac,III4Fuc-Lc4Cer [cytosol] <-> IV3Neu5Ac,III4Fuc-Lc4Cer [Golgi apparatus]. HMR_8320, no gene assigned. MetaNetX MNXR99686.
- PAP [Golgi apparatus] -> PAP [cytosol]. HMR_8793, no gene assigned. MetaNetX MNXR102382.
- Pi [Golgi apparatus] -> Pi [cytosol]. HMR_8834, no gene assigned. MetaNetX MNXR102871.
- GD1beta [cytosol] <-> GD1beta [Golgi apparatus]. HMR_8880, no gene assigned. MetaNetX MNXR100081.
- GQ1b [cytosol] <-> GQ1b [Golgi apparatus]. HMR_8902, no gene assigned. MetaNetX MNXR100426.
- mannose [Golgi apparatus] -> mannose [cytosol]. HMR_8920, no gene assigned. MetaNetX MNXR101402.
- AMP [Golgi apparatus] <-> AMP [cytosol]. HMR 9665, no gene assigned.
- phosphatidate-LD-PC pool [Golgi apparatus] -> phosphatidate-LD-PC pool [cytosol]. HMR_9666, no gene assigned.
- phosphatidate-LD-PC pool [cytosol] <-> phosphatidate-LD-PC pool [mitochondria]. phosphatidate-LD-PC pool transport(Cytosol to Mitochondria), no gene assigned.
- n5m2masn [Golgi apparatus] <-> n5m2masn [cytosol]. HMR 9667, no gene assigned.
- glcnac-alpha-1,4-core 2 [Golgi apparatus] <-> glcnac-alpha-1,4-core 2 [cytosol]. HMR_9668, no gene assigned.
- core 5 [Golgi apparatus] <-> core 5 [cytosol]. HMR 9669, no gene assigned.
- core 5 [cytosol] <-> core 5 [extracellular]. HMR 9660, no gene assigned.
- core 8 [Golgi apparatus] <-> core 8 [cytosol]. HMR 9671, no gene assigned.
- (alpha-D-mannosyl)8-beta-D-mannosyl-diacetylchitobiosyl-L-asparagine (protein) [endoplasmic reticulum] -> (alpha-D-mannosyl)8-beta-D-mannosyl-diacetylchitobiosyl-L-asparagine (protein) [Golgi apparatus]. HMR_7307, no gene assigned. MetaNetX MNXR101324.
- PC-LD pool [cytosol] <-> PC-LD pool [endoplasmic reticulum]. HMR_0461, encoded by PCTP. MetaNetX MNXR102409.
- ceramide pool [cytosol] <-> ceramide pool [endoplasmic reticulum]. HMR_0730, encoded by VAPA or CERT1 or VAPB or CSNK1G2 or PPM1L or PRKD1. PMID 10856719. MetaNetX MNXR96644.
- 5-oxo-6-trans-LTB4 [cytosol] <-> 5-oxo-6-trans-LTB4 [endoplasmic reticulum]. HMR_1143, no gene assigned.
- 5-oxo-(6E)-12-epi-LTB4 [cytosol] <-> 5-oxo-(6E)-12-epi-LTB4 [endoplasmic reticulum]. HMR_1189, no gene assigned.
- cortisol [cytosol] <-> cortisol [endoplasmic reticulum]. HMR_1998, no gene assigned.
- estrone [cytosol] <-> estrone [endoplasmic reticulum]. HMR_2039, no gene assigned.
- 6-phospho-D-gluconate [cytosol] <-> 6-phospho-D-gluconate [endoplasmic reticulum]. HMR 3953, no gene assigned.
- AMP [cytosol] + ATP [endoplasmic reticulum] <-> AMP [endoplasmic reticulum] + ATP [cytosol]. HMR_4846, no gene assigned. PMID 14598172, 18406340, 9759482. MetaNetX MNXR96124.
- glucose-6-phosphate [cytosol] <-> glucose-6-phosphate [endoplasmic reticulum]. HMR_4856, encoded by GPI or SLC37A4. PMID 11879177, 12062448. KEGG R02739; MetaNetX MNXR99911, MNXR99915.
- ribose-5-phosphate [cytosol] <-> ribose-5-phosphate [endoplasmic reticulum]. HMR_4876, no gene assigned. MetaNetX MNXR103411.
- ribulose-5-phosphate [cytosol] <-> ribulose-5-phosphate [endoplasmic reticulum]. HMR_4877, no gene assigned. PMID 16756494. MetaNetX MNXR105400.
- H2O [cytosol] <-> H2O [endoplasmic reticulum]. HMR_4883, no gene assigned. PMID 3888072, 4684694. MetaNetX MNXR98641.
- O2 [cytosol] <-> O2 [endoplasmic reticulum]. HMR_4894, no gene assigned. MetaNetX MNXR102090.
- ADP [endoplasmic reticulum] + ATP [cytosol] -> ADP [cytosol] + ATP [endoplasmic reticulum]. HMR_4906, encoded by NME1-NME2 or NME3 or NME4 or NME5 or NME7 or AK9 or NME6 or NME1 or NME2. PMID 1459, 18406340, 8132483, 14598172. KEGG R00124; MetaNetX MNXR96123.
- CoA [cytosol] <-> CoA [endoplasmic reticulum]. HMR_4913, no gene assigned. PMID 14598172. MetaNetX MNXR96815.
- CO2 [cytosol] <-> CO2 [endoplasmic reticulum]. HMR_4917, no gene assigned. PMID 3888072, 911815. MetaNetX MNXR96810.
- CMP [cytosol] <-> CMP [endoplasmic reticulum]. HMR_4941, no gene assigned. PMID 7325681.
- N-acetyl-D-mannosamine [endoplasmic reticulum] -> N-acetyl-D-mannosamine [extracellular]. HMR_5012, no gene assigned. MetaNetX MNXR95277.
- H+ [cytosol] + Pi [cytosol] <-> H+ [endoplasmic reticulum] + Pi [endoplasmic reticulum]. HMR_5342, encoded by SLC17A7 or SLC17A3. PMID 8691743. MetaNetX MNXR102871.
- PPi [cytosol] <-> PPi [endoplasmic reticulum]. HMR_5347, no gene assigned. PMID 3031070, 6253473. MetaNetX MNXR103112.
- CDP-choline [cytosol] <-> CDP-choline [endoplasmic reticulum]. HMR_5354, no gene assigned. MetaNetX MNXR105436.
- Pi [endoplasmic reticulum] + PPi [cytosol] <-> Pi [cytosol] + PPi [endoplasmic reticulum]. HMR_6388, no gene assigned. PMID 8691743. MetaNetX MNXR106329.
- gamma-tocopherol [cytosol] <-> gamma-tocopherol [endoplasmic reticulum]. HMR_6463, no gene assigned.
- 13-carboxy-gamma-tocopherol [cytosol] <-> 13-carboxy-gamma-tocopherol [endoplasmic reticulum]. HMR_6468, no gene assigned.
- alpha-tocopherol [cytosol] <-> alpha-tocopherol [endoplasmic reticulum]. HMR_6475, no gene assigned.
- 13-carboxy-alpha-tocopherol [endoplasmic reticulum] -> 13-carboxy-alpha-tocopherol [cytosol]. HMR_6480, no gene assigned.
- 13-carboxy-alpha-tocopherol [cytosol] -> 13-carboxy-alpha-tocopherol [mitochondria]. HMR_6481, no gene assigned.
- retinol [cytosol] <-> retinol [endoplasmic reticulum]. HMR 6629, no gene assigned.
- dolichyl-phosphate [endoplasmic reticulum] -> dolichyl-phosphate [cytosol]. HMR 7257, no gene assigned. MetaNetX MNXR97746.
- dolichyl-phosphate-D-mannose [cytosol] -> dolichyl-phosphate-D-mannose [endoplasmic reticulum]. HMR_7272, no gene assigned. MetaNetX MNXR97709.
- G00006 [cytosol] -> G00006 [endoplasmic reticulum]. HMR_7273, no gene assigned.
- SAM [cytosol] <-> SAM [endoplasmic reticulum]. HMR_7766, no gene assigned. MetaNetX MNXR95809.
- SAH [cytosol] <-> SAH [endoplasmic reticulum]. HMR_7768, no gene assigned. MetaNetX MNXR95626.
- NADP+ [endoplasmic reticulum] -> NADP+ [cytosol]. HMR_7778, no gene assigned. MetaNetX MNXR101896.
- NADPH [cytosol] -> NADPH [endoplasmic reticulum]. HMR_7780, no gene assigned. MetaNetX MNXR101894.
- FADH2 [cytosol] -> FADH2 [endoplasmic reticulum]. HMR_7789, no gene assigned. MetaNetX MNXR99212.
- FAD [endoplasmic reticulum] -> FAD [cytosol]. HMR_7791, no gene assigned. MetaNetX MNXR99217.
- pregnenolone sulfate [cytosol] <-> pregnenolone sulfate [endoplasmic reticulum]. HMR 7947, no gene assigned.
- testosterone [cytosol] <-> testosterone [endoplasmic reticulum]. HMR_7956, no gene assigned. MetaNetX MNXR104959.
- androsterone-glucuronide [cytosol] <-> androsterone-glucuronide [endoplasmic reticulum]. HMR_7966, no gene assigned. MetaNetX MNXR95837.
- estradiol-17beta [cytosol] <-> estradiol-17beta [endoplasmic reticulum]. HMR_7969, no gene assigned. MetaNetX MNXR97957.
- 16-glucuronide-estriol [cytosol] <-> 16-glucuronide-estriol [endoplasmic reticulum]. HMR_7985, no gene assigned. MetaNetX MNXR97959.
- N6,N6,N6-trimethyl-L-lysine [endoplasmic reticulum] -> N6,N6,N6-trimethyl-L-lysine [cytosol]. HMR_8030, no gene assigned. MetaNetX MNXR104900.
- N6,N6,N6-trimethyl-L-lysine [cytosol] <-> N6,N6,N6-trimethyl-L-lysine [extracellular]. Transport of N6, N6, N6-Trimethyl-L-Lysine, Diffusion, no gene assigned.
- sphingosine-1-phosphate [cytosol] <-> sphingosine-1-phosphate [endoplasmic reticulum]. HMR_8234, no gene assigned. MetaNetX MNXR104490.
- sphingosine [cytosol] <-> sphingosine [endoplasmic reticulum]. HMR_8236, no gene assigned. MetaNetX MNXR104484.
- L-gulono-1,4-lactone [cytosol] -> L-gulono-1,4-lactone [endoplasmic reticulum]. HMR_8347, no gene assigned. MetaNetX MNXR100470.
- D-glucurono-6,3-lactone [cytosol] <-> D-glucurono-6,3-lactone [endoplasmic reticulum]. HMR_8350, no gene assigned. MetaNetX MNXR100149.
- L-gulonate [endoplasmic reticulum] -> L-gulonate [cytosol]. HMR_8351, no gene assigned. MetaNetX MNXR100474.
- acetaldehyde [cytosol] <-> acetaldehyde [endoplasmic reticulum]. HMR_8358, no gene assigned. MetaNetX MNXR95212.
- retinoyl-glucuronide [endoplasmic reticulum] -> retinoyl-glucuronide [cytosol]. HMR_8715, no gene assigned. MetaNetX MNXR104009.
- retinoyl-glucuronide [cytosol] -> retinoyl-glucuronide [extracellular]. HMR_8714, no gene assigned. MetaNetX MNXR104009.
- 13-cis-retinoate [cytosol] -> 13-cis-retinoate [endoplasmic reticulum]. HMR_8716, no gene assigned. MetaNetX MNXR103427.
- mannose [endoplasmic reticulum] -> mannose [cytosol]. HMR_8919, no gene assigned. MetaNetX MNXR101402.
- LacCer pool [endoplasmic reticulum] <-> LacCer pool [cytosol]. HMR 9627, no gene assigned.
- LacCer pool [cytosol] <-> LacCer pool [extracellular]. HMR 9640, no gene assigned.
- LacCer pool [cytosol] <-> LacCer pool [lysosome]. HMR_8202, no gene assigned. MetaNetX MNXR99978.
- LacCer pool [cytosol] <-> LacCer pool [Golgi apparatus]. HMR_8145, no gene assigned. MetaNetX MNXR99976.
- GSSG [endoplasmic reticulum] <-> GSSG [cytosol]. HMR 9628, no gene assigned.
- ethanolamine-phosphate [endoplasmic reticulum] <-> ethanolamine-phosphate [cytosol]. HMR 9634, no gene assigned.
- ethanolamine-phosphate [extracellular] <-> ethanolamine-phosphate [cytosol]. Transport of Ethanolamine Phosphate, no gene assigned.
- phosphatidate-LD-PC pool [endoplasmic reticulum] -> phosphatidate-LD-PC pool [cytosol]. HMR_9724, no gene assigned.
- 10-formyl-THF [cytosol] <-> 10-formyl-THF [mitochondria]. 10-Formyltetrahydrofolate Mitochondrial Transport via Diffusion, no gene assigned. PMID 11375437. MetaNetX MNXR94672.
- 5-hydroxy-L-tryptophan [cytosol] + ATP [cytosol] + H2O [cytosol] -> 5-hydroxy-L-tryptophan [extracellular] + ADP [cytosol] + H+ [cytosol] + Pi [cytosol]. 5-Hydroxy-L-Tryptophan Secretion via Secretory Vesicle (ATP Driven) (EC 1.13.11.52), encoded by SLC18A1 or SLC18A2. PMID 12827358, 15383652. MetaNetX MNXR95084.
- acetyl-CoA [cytosol] <-> acetyl-CoA [endoplasmic reticulum]. Acetyl Coenzyme A Transport, encoded by SLC33A1. MetaNetX MNXR95223.
- (7Z,10Z,13Z,16Z)-docosatetraenoyl-CoA [cytosol] <-> (7Z,10Z,13Z,16Z)-docosatetraenoyl-CoA [peroxisome]. Fatty Acid Intracellular Transport, no gene assigned. MetaNetX MNXR95485.
- eicosanoyl-CoA [cytosol] <-> eicosanoyl-CoA [peroxisome]. Fatty Acid Intracellular Transport, no gene assigned. MetaNetX MNXR95914.
- ATP [cytosol] + H2O [cytosol] -> ADP [cytosol] + H+ [lysosome] + Pi [cytosol]. V-Type ATPase, H+ Transporting, Lysosomal (EC 3.6.3.14), encoded by ((ATP6V0A4 and ATP6V0E1 and ATP6V0B and ATP6V0D2 and ATP6V0C) or (ATP6V0E1 and ATP6V0B and ATP6V0D2 and ATP6V0A2 and ATP6V0C) or (ATP6V0A4 and ATP6V0E1 and ATP6V0B and ATP6V0D1 and ATP6V0C) or (ATP6V0A1 and ATP6V0E1 and ATP6V0B and ATP6V0D2 and ATP6V0C) or (ATP6V0A1 and ATP6V0E1 and ATP6V0B and ATP6V0D1 and ATP6V0C) or (TCIRG1 and ATP6V0E1 and ATP6V0B and ATP6V0D1 and ATP6V0C) or (ATP6V0E1 and ATP6V0B and ATP6V0D1 and ATP6V0A2 and ATP6V0C) or (TCIRG1 and ATP6V0E1 and ATP6V0B and ATP6V0D2 and ATP6V0C)) and ((ATP6V1H and ATP6V1D and ATP6V1A and ATP6V1F and ATP6V1G1 and ATP6V1B2 and ATP6V1C1 and ATP6V1E2) or (ATP6V1H and ATP6V1D and ATP6V1A and ATP6V1B1 and ATP6V1F and ATP6V1G1 and ATP6V1C1 and ATP6V1E2) or (ATP6V1H and ATP6V1D and ATP6V1A and ATP6V1F and ATP6V1G1 and ATP6V1C2 and ATP6V1B2 and ATP6V1E2) or (ATP6V1H and ATP6V1D and ATP6V1A and ATP6V1F and ATP6V1E1 and ATP6V1G1 and ATP6V1B2 and ATP6V1C1) or (ATP6V1H and ATP6V1D and ATP6V1A and ATP6V1B1 and ATP6V1F and ATP6V1E1 and ATP6V1G1 and ATP6V1C1) or (ATP6V1H and ATP6V1D and ATP6V1A and ATP6V1F and ATP6V1B2 and ATP6V1C1 and ATP6V1G2 and ATP6V1E2) or (ATP6V1H and ATP6V1D and ATP6V1A and ATP6V1F and ATP6V1C2 and ATP6V1B2 and ATP6V1G2 and ATP6V1E2) or (ATP6V1H and ATP6V1D and ATP6V1A and ATP6V1F and ATP6V1E1 and ATP6V1B2 and ATP6V1C1 and ATP6V1G2) or (ATP6V1H and ATP6V1D and ATP6V1A and ATP6V1B1 and ATP6V1F and ATP6V1E1 and ATP6V1G3 and ATP6V1C1) or (ATP6V1H and ATP6V1D and ATP6V1A and ATP6V1F and ATP6V1C2 and ATP6V1B2 and ATP6V1G3 and ATP6V1E2) or (ATP6V1H and ATP6V1D and ATP6V1A and ATP6V1B1 and ATP6V1F and ATP6V1E1 and ATP6V1C2 and ATP6V1G2) or (ATP6V1H and ATP6V1D and ATP6V1A and ATP6V1B1 and ATP6V1F and ATP6V1C2 and ATP6V1G2 and ATP6V1E2) or (ATP6V1H and ATP6V1D and ATP6V1A and ATP6V1B1 and ATP6V1F and ATP6V1E1 and ATP6V1C1 and ATP6V1G2) or (ATP6V1H and ATP6V1D and ATP6V1A and ATP6V1F and ATP6V1B2 and ATP6V1G3 and ATP6V1C1 and ATP6V1E2) or (ATP6V1H and ATP6V1D and ATP6V1A and ATP6V1F and ATP6V1E1 and ATP6V1B2 and ATP6V1G3 and ATP6V1C1) or (ATP6V1H and ATP6V1D and ATP6V1A and ATP6V1B1 and ATP6V1F and ATP6V1C1 and ATP6V1G2 and ATP6V1E2) or (ATP6V1H and ATP6V1D and ATP6V1A and ATP6V1B1 and ATP6V1F and ATP6V1G3 and ATP6V1C1 and ATP6V1E2) or (ATP6V1H and ATP6V1D and ATP6V1A and ATP6V1F and ATP6V1E1 and ATP6V1C2 and ATP6V1B2 and ATP6V1G3) or (ATP6V1H and ATP6V1D and ATP6V1A and ATP6V1F and ATP6V1E1 and ATP6V1C2 and ATP6V1B2 and ATP6V1G2) or (ATP6V1H and ATP6V1D and ATP6V1A and ATP6V1B1 and ATP6V1F and ATP6V1E1 and ATP6V1C2 and ATP6V1G3) or (ATP6V1H and ATP6V1D and ATP6V1A and ATP6V1B1 and ATP6V1F and ATP6V1C2 and ATP6V1G3 and ATP6V1E2) or (ATP6V1H and ATP6V1D and ATP6V1A and ATP6V1B1 and ATP6V1F and ATP6V1G1 and ATP6V1C2 and ATP6V1E2) or (ATP6V1H and ATP6V1D and ATP6V1A and ATP6V1B1 and ATP6V1F and ATP6V1E1 and ATP6V1G1 and ATP6V1C2) or (ATP6V1H and ATP6V1D and ATP6V1A and ATP6V1F and ATP6V1E1 and ATP6V1G1 and ATP6V1C2 and ATP6V1B2)). PMID 10224039, 12628346. MetaNetX MNXR96136.
- biotin [extracellular] + H+ [cytosol] -> biotin [cytosol] + H+ [extracellular]. Biotin Uptake (Antiport), encoded by SLC19A3. PMID 14770311, 15623830. MetaNetX MNXR96337.
- biotin [cytosol] <-> biotin [nucleus]. HMR_7665, no gene assigned. MetaNetX MNXR96333.
- CDP-diacylglycerol-LD-PI pool [cytosol] <-> CDP-diacylglycerol-LD-PI pool [mitochondria]. Intracellular Transport (EC 1.1.1.197), no gene assigned. MetaNetX MNXR96550.
- (7Z,10Z,13Z,16Z,19Z)-docosapentaenoyl-CoA [cytosol] <-> (7Z,10Z,13Z,16Z,19Z)-docosapentaenoyl-CoA [peroxisome]. Fatty Acid Intracellular Transport, no gene assigned. MetaNetX MNXR96770.
- dihydrofolate [cytosol] <-> dihydrofolate [mitochondria]. Dihydrofolate Reversible Mitochondrial Transport (EC 2.8.2.2), no gene assigned. PMID 11375437. MetaNetX MNXR97404.
- farnesyl-PP [peroxisome] <-> farnesyl-PP [cytosol]. Lipid, Flip-Flop Intracellular Transport (EC 6.3.2.17), no gene assigned. PMID 12840657. MetaNetX MNXR99646.
- farnesyl-PP [cytosol] <-> farnesyl-PP [endoplasmic reticulum]. Transport of Farnesyl Diphosphate into the Endoplasmic Reticulum, no gene assigned. MetaNetX MNXR99646.
- farnesyl-PP [peroxisome] <-> farnesyl-PP [endoplasmic reticulum]. Lipid, Flip-Flop Intracellular Transport (EC 6.3.2.17), no gene assigned. PMID 12121718, 12840657, 14713247. MetaNetX MNXR99646.
- GDP [cytosol] <-> GDP [Golgi apparatus]. Transport of Guanosine-5'-Diphosphate (EC 2.1.2.10), no gene assigned. MetaNetX MNXR100096.
- glucose [endoplasmic reticulum] -> glucose [extracellular]. Glucose Transport via Membrane Vesicle (EC 3.2.1.31), no gene assigned. PMID 11882499. MetaNetX MNXR100188.
- glucose [cytosol] <-> glucose [extracellular]. HMR_5029, encoded by SLC2A3 or SLC2A9 or SLC2A1 or SLC2A11 or SLC2A8 or SLC5A2 or SLC2A5 or SLC2A12 or SLC2A6 or SLC2A2 or SLC2A14 or SLC2A4 or SLC2A7 or SLC2A10. PMID 11780753, 11780754, 11882499, 16314530, 16669350, 9770484. MetaNetX MNXR100238.
- glucose [extracellular] + Na+ [extracellular] -> glucose [cytosol] + Na+ [cytosol]. HMR_5450, encoded by SLC5A9 or SLC5A2 or SLC5A12 or SLC5A10 or SLC5A11. PMID 12748858. MetaNetX MNXR100240.
- glucose [cytosol] <-> glucose [Golgi apparatus]. HMR_7675, encoded by SLC2A1. MetaNetX MNXR100188.
- glucose [extracellular] + 2 H+ [extracellular] <-> glucose [cytosol] + 2 H+ [cytosol]. Transport of D-Glucose  via Proton Symport (EC 3.2.1.50), encoded by SLC5A1. PMID 11024018, 11034615, 12748858, 2490366, 8063771. MetaNetX MNXR100239.
- (S)-Glycerate [cytosol] -> (S)-Glycerate [extracellular]. Secretion of L-Glycerate (EC 1.2.3.5), no gene assigned. PMID 9604805. MetaNetX MNXR100342.
- (2E)-hexadecenoyl-CoA [cytosol] <-> (2E)-hexadecenoyl-CoA [peroxisome]. Transport of Trans-Hexadec-2-Enoyl Coenzyme A, no gene assigned. MetaNetX MNXR100584.
- HMG-CoA [cytosol] <-> HMG-CoA [peroxisome]. Hydroxymethylglutaryl Coenzyme A Reversible Peroxisomal Transport, no gene assigned. PMID 14713247. MetaNetX MNXR100661.
- H+ [cytosol] <-> H+ [endoplasmic reticulum]. H Transporter, Endoplasmic Reticulum, no gene assigned. MetaNetX MNXR100765.
- H+ [cytosol] <-> H+ [peroxisome]. H Transporter, Peroxisome, no gene assigned. MetaNetX MNXR100765.
- lactose [Golgi apparatus] -> lactose [extracellular]. Lactose Transport from Golgi to Extracellular (Via Vesicle) (EC 1.14.13.9), no gene assigned. MetaNetX MNXR101027.
- 2-lysolecithin pool [extracellular] <-> 2-lysolecithin pool [cytosol]. Lysophosphatidylcholine Transport, no gene assigned. PMID 9430701. MetaNetX MNXR101130.
- Na+ [extracellular] <-> Na+ [cytosol]. Sodium Transport (Uniport), encoded by SLC5A1 or SLC5A5 or SLC5A3. PMID 10893432, 11024018, 11034615, 12679487, 12748858, 1372904, 15546855, 2490366, 7537337, 7789985, 8063771, 8559252, 8806637, 9341168. MetaNetX MNXR101804.
- Na+ [cytosol] + NH4+ [extracellular] <-> Na+ [extracellular] + NH4+ [cytosol]. Sodium/Ammonium Proton Antiporter, encoded by SLC9A3 or SLC9A1 or SLC9A2. PMID 10444453, 12845533, 2536298, 2581505, 7631746, 8199403, 8595899. MetaNetX MNXR101916.
- octanoyl-CoA [cytosol] <-> octanoyl-CoA [peroxisome]. Fatty Acid Intracellular Transport, no gene assigned. MetaNetX MNXR102138.
- phosphatidate-LD-TAG pool [cytosol] <-> phosphatidate-LD-TAG pool [nucleus]. Phosphatidate Transport, Nuclear, no gene assigned. MetaNetX MNXR102388.
- Pi [endoplasmic reticulum] <-> Pi [cytosol]. Phosphate Transport, Endoplasmic Reticulum, encoded by SLC37A4. PMID 11879177. MetaNetX MNXR102871.

Subsystem: Transport reactions